One subsystem of EMBL GEMs Enhydrobacter aerosaccus ATCC 27094, a genome-scale metabolic model of Enhydrobacter aerosaccus ATCC 27094: 3 reactions and 3 genes.
The model file names no subsystems; reactions are grouped by the subsystem or pathway that their identifiers have in BiGG, VMH, KEGG or MetaCyc, so a group may be only a fragment of its pathway.

1. Dihydropyrimidinase (5,6-dihydrouracil), EC 3.5.2.2
   5,6-dihydrouracil + H2O -> H+ + N-Carbamoyl-beta-alanine  (cytosol)
   Genes: WP_085937155.1

2. B-ureidopropionase, EC 3.5.1.6
   2 H+ + H2O + N-Carbamoyl-beta-alanine -> Beta-Alanine + CO2 + Ammonium  (cytosol)
   Genes: WP_085933823.1

3. Dihydrouracil dehydrogenase (NADP), EC 1.3.1.2
   5,6-dihydrouracil + NADP+ <-> H+ + NADPH + Uracil  (cytosol)
   Genes: WP_085933822.1

Genes: WP_085937155.1, WP_085933822.1, WP_085933823.1

Subsystem: Pyrimidine catabolism